Galactose metabolism in Streptococcus pneumoniae 2070035
Subsystem of AGORA2 Streptococcus pneumoniae 2070035, a genome-scale metabolic model of Streptococcus pneumoniae 2070035, version 2.01. It holds 10 reactions and 15 genes.

1. 6-phospho-beta-galactosidase (6PGALSZ), EC 3.2.1.85
   H2O + Lactose 6-phosphate <=> 6-Phospho-D-galactose + D-glucose  (cytosol)

2. 6-phospho-beta-galactosidase (6PGALSZ2i), EC 3.2.1.85
   H2O + Lactose 6-phosphate <=> 6-Phospho-D-galactose + beta D-glucose  (cytosol)
   Genes: AMCSP03_RS05485 or AMCSP03_RS09295

3. galactose-6-phosphate isomerase (GAL6PI), EC 5.3.1.26
   6-Phospho-D-galactose <=> D-Tagatose 6-phosphate  (cytosol)
   Genes: AMCSP03_RS09330 or AMCSP03_RS09325

4. b-galactosidase (LACZ), EC 3.2.1.23
   H2O + Lactose => D-Galactose + D-glucose  (cytosol)
   Genes: AMCSP03_RS03680 or AMCSP03_RS06210 or AMCSP03_RS06205

5. Galactokinase (GALK), EC 2.7.1.6
   ATP + D-Galactose => ADP + D-galactopyranose 1-phosphate + H+  (cytosol)
   Genes: AMCSP03_RS11460

6. Galactose-1-Phosphate Uridylyltransferase (GALT), EC 2.7.7.10, 2.7.7.64
   D-galactopyranose 1-phosphate + H+ + UTP <=> Diphosphate + UDP-D-galactose(2-)  (cytosol)
   Genes: AMCSP03_RS11355 or AMCSP03_RS11455

7. UDPglucose 4-Epimerase (UDPG4E), EC 5.1.3.2
   UDPglucose <=> UDP-D-galactose(2-)  (cytosol)
   Genes: AMCSP03_RS11350 or AMCSP03_RS11525 or AMCSP03_RS10430

8. UDPglucose-Hexose-1-Phosphate Uridylyltransferase (UGLT), EC 2.7.7.12
   D-galactopyranose 1-phosphate + UDPglucose <=> D-Glucose 1-phosphate + UDP-D-galactose(2-)  (cytosol)

9. UTP-Glucose-1-Phosphate Uridylyltransferase (GALU), EC 2.7.7.9
   D-Glucose 1-phosphate + H+ + UTP <=> Diphosphate + UDPglucose  (cytosol)
   Genes: AMCSP03_RS12785

10. Tagatose-bisphosphate aldolase (TGBPA), EC 4.1.2.40
   D-Tagatose 1,6-biphosphate <=> Dihydroxyacetone phosphate + Glyceraldehyde 3-phosphate  (cytosol)
   Genes: AMCSP03_RS09315